Path2Models BMID000000142249: Biotin metabolism
Organism: Bacillus subtilis subsp. subtilis 6051-HGW
15 reactions and 17 genes.
The model assigns no subsystems; reactions are grouped by the KEGG pathway of their KEGG reaction, so a group may be only a fragment of its pathway. Arrows are two-way because the pipeline did not curate directions.

1. Biotinyl-5'-AMP:apo-[carboxylase] ligase (AMP-forming) (MNXR48741_i), EC 6.3.4.10, 6.3.4.11, 6.3.4.15, 6.3.4.9
   H(+) + AMP + Holo-[carboxylase] <=> biotinyl-5'-AMP + Apo-[carboxylase]  (intracellular)
   Genes: BSU6051_22440

2. biotin:CoA ligase (AMP-forming) (MNXR934_i), EC 6.2.1.11, 6.3.4.10, 6.3.4.11, 6.3.4.15, 6.3.4.9
   H(+) + ATP + biotin <=> diphosphate(3-) + biotinyl-5'-AMP  (intracellular)
   Genes: BSU6051_22440

3. dethiobiotin:sulfur sulfurtransferase (MNXR59220_i), EC 2.8.1.6
   2 H(+) + dethiobiotin(1-) + 2 S-adenosyl-L-methionine + 2 e(-) + a sulfur acceptor <=> biotin + 2 5'-deoxyadenosine + 2 L-methionine zwitterion  (intracellular)
   Genes: BSU6051_30200

4. 7,8-Diaminononanoate:carbon-dioxide cyclo-ligase (MNXR1455_i), EC 6.3.3.3
   3 H(+) + dethiobiotin(1-) + ADP + phosphate <=> 7,8-diaminononanoate cation + CO(2) + ATP  (intracellular)
   Genes: BSU6051_30210

5. 6-Carboxyhexanoyl-CoA:L-alanine C-carboxyhexanoyltransferase (decarboxylating) (MNXR733_i), EC 2.3.1.47
   H(+) + L-alanine zwitterion + pimeloyl-CoA(5-) <=> 8-amino-7-oxononanoic acid zwitterion + CoA + CO(2)  (intracellular)
   Genes: BSU6051_30220

6. S-Adenosyl-L-methionine:8-amino-7-oxononanoate aminotransferase (MNXR700_i), EC 2.6.1.62
   8-amino-7-oxononanoic acid zwitterion + S-adenosyl-L-methionine <=> 7,8-diaminononanoate cation + S-adenosyl-4-methylthio-2-oxobutanoate  (intracellular)
   Genes: BSU6051_30230

7. RXN-11484.c (MNXR61376_i), EC 2.3.1.47
   8-amino-7-oxononanoic acid zwitterion + CO(2) + holo-[acyl-carrier protein] <=> Pimelyl-[acyl-carrier protein] + L-alanine zwitterion  (intracellular)
   Genes: BSU6051_30220

8. glutaryl-[acp]-methyl-ester:malonyl-[acyl-carrier protein] C-acyltransferase (decarboxylating) (MNXR61371_i), EC 2.3.1.179, 2.3.1.41
   CO(2) + holo-[acyl-carrier protein] + 3-Ketopimeloyl-[acp] methyl ester <=> carboxyacetyl-[acyl-carrier protein] + Glutaryl-[acp] methyl ester  (intracellular)
   Genes: BSU6051_11340

9. glutaryl-[acp]-methyl-ester:NADP+ oxidoreductase (MNXR61370_i), EC 1.3.1.10
   H(+) + NADPH + Enoylglutaryl-[acp] methyl ester <=> NADP(+) + Glutaryl-[acp] methyl ester  (intracellular)
   Genes: BSU6051_11720

10. 3-hydroxyglutaryl-[acp]-methyl-ester:NADP+ oxidoreductase (MNXR61368_i), EC 1.1.1.100
   H(+) + NADPH + 3-Ketoglutaryl-[acp] methyl ester <=> NADP(+) + 3-Hydroxyglutaryl-[acp] methyl ester  (intracellular)
   Genes: BSU6051_11980 or BSU6051_15910 or BSU6051_16870 or BSU6051_18500 or BSU6051_29420 or BSU6051_32900 or BSU6051_33590 or BSU6051_37680

11. 3-hydroxyglutaryl-[acp]-methyl-ester hydro-lyase (MNXR61369_i), EC 4.2.1.59
   H2O + Enoylglutaryl-[acp] methyl ester <=> 3-Hydroxyglutaryl-[acp] methyl ester  (intracellular)
   Genes: BSU6051_04030 or BSU6051_36370

12. 3-hydroxypimeloyl-[acp]-methyl-ester:NADP+ oxidoreductase (MNXR61372_i), EC 1.1.1.100
   H(+) + NADPH + 3-Ketopimeloyl-[acp] methyl ester <=> NADP(+) + 3-Hydroxypimeloyl-[acp] methyl ester  (intracellular)
   Genes: BSU6051_11980 or BSU6051_15910 or BSU6051_16870 or BSU6051_18500 or BSU6051_29420 or BSU6051_32900 or BSU6051_33590 or BSU6051_37680

13. 3-hydroxypimeloyl-[acp]-methyl-ester hydro-lyase (MNXR61373_i), EC 4.2.1.59
   H2O + Enoylpimeloyl-[acp] methyl ester <=> 3-Hydroxypimeloyl-[acp] methyl ester  (intracellular)
   Genes: BSU6051_04030 or BSU6051_36370

14. pimelyl-[acyl-carrier protein]-methyl-ester:NADP+ oxidoreductase (MNXR61374_i), EC 1.3.1.10
   H(+) + NADPH + Enoylpimeloyl-[acp] methyl ester <=> Pimelyl-[acyl-carrier protein] methyl ester + NADP(+)  (intracellular)
   Genes: BSU6051_11720

15. malonyl-[acyl-carrier protein]-methyl-ester:malonyl-[acyl-carrier protein] C-acyltransferase (MNXR61367_i), EC 2.3.1.179, 2.3.1.41
   CO(2) + holo-[acyl-carrier protein] + 3-Ketoglutaryl-[acp] methyl ester <=> carboxyacetyl-[acyl-carrier protein] + Malonyl-[acp] methyl ester  (intracellular)
   Genes: BSU6051_11340

Genes: BSU6051_22440, BSU6051_30200, BSU6051_30210, BSU6051_30230, BSU6051_30220, BSU6051_11980, BSU6051_15910, BSU6051_16870, BSU6051_18500, BSU6051_29420, BSU6051_32900, BSU6051_33590, BSU6051_37680, BSU6051_04030, BSU6051_36370, BSU6051_11720, BSU6051_11340